De Novo Triacylglycerol Biosynthesis TG(18:3(9Z,12Z,15Z)/18:1(11Z)/22:5(7Z,10Z,13Z,16Z,19Z)) (SMP0157893)

Organism: Bos taurus
Category: Metabolite Pathway / Metabolic
Propagated by homology from SMP0025678

Summary
A triglyceride (TG, triacylglycerol, TAG, or triacylglyceride) is an ester derived from glycerol and three fatty acids. Triglycerides are the main constituents of body fat in humans and other animals, as well as vegetable fat. They are also present in the blood to enable the bidirectional transference of adipose fat and blood glucose from the liver, and are a major component of human skin oils. (Wikipedia) De novo biosynthesis of triglycerides is also known as the phosphatidic acid pathway, and it is mainly associated with the liver and adipose tissue. All membrane-localized enzymes are coloured dark green in the image. First, dihydroxyacetone phosphate (or glycerone phosphate) from glycolysis is used by the cytosolic enzyme glycerol-3-phosphate dehydrogenase [NAD(+)] to synthesize sn-glycerol 3-phosphate. Second, the mitochondrial outer membrane enzyme glycerol-3-phosphate acyltransferase esterifies an acyl-group to the sn-1 position of sn-glycerol 3-phosphate to form 1-acyl-sn-glycerol 3-phosphate (lysophosphatidic acid or LPA). The next three steps are localized to the endoplasmic reticulum membrane. The enzyme 1-acyl-sn-glycerol-3-phosphate acyltransferase converts LPA into phosphatidic acid (1,2-diacyl-sn-glycerol 3-phosphate) by esterifying an acyl-group to the sn-2 position of the glycerol backbone. Next, magnesium-dependent phosphatidate phosphatase catalyzes the conversion of phosphatidic acid into diacylglycerol. Last, the enzyme diacylglycerol O-acyltransferase synthesizes triacylglycerol from diacylglycerol and a fatty acyl-CoA.

Proteins
Glycerol-3-phosphate dehydrogenase [NAD(+)], cytoplasmic (GPD1, Q5EA88)

Metabolites
cis-Vaccenoyl-CoA; Clupanodonoyl-CoA; Coenzyme A; DG(18:3(9Z,12Z,15Z)/18:1(11Z)/0:0); Dihydroxyacetone phosphate; Glycerol 3-phosphate; Hydrogen Ion; LysoPA(18:3(9Z,12Z,15Z)/0:0); NAD; NADH; PA(18:3(9Z,12Z,15Z)/18:1(11Z)); Phosphate; TG(18:3(9Z,12Z,15Z)/18:1(11Z)/22:5(7Z,10Z,13Z,16Z,19Z)); Water; α-Linolenoyl-CoA

Reactions among these elements
1. Dihydroxyacetone phosphate + NADH => Glycerol 3-phosphate + NAD; catalyst: Glycerol-3-phosphate dehydrogenase [NAD(+)], cytoplasmic (GPD1)
2. α-Linolenoyl-CoA + Glycerol 3-phosphate => Coenzyme A + LysoPA(18:3(9Z,12Z,15Z)/0:0); catalyst: Glycerol-3-phosphate acyltransferase (GNPAT)
3. LysoPA(18:3(9Z,12Z,15Z)/0:0) + cis-Vaccenoyl-CoA => Coenzyme A + PA(18:3(9Z,12Z,15Z)/18:1(11Z)); catalyst: 1-Acyl-sn-glycerol-3-phosphate acyltransferase
4. PA(18:3(9Z,12Z,15Z)/18:1(11Z)) + Water => DG(18:3(9Z,12Z,15Z)/18:1(11Z)/0:0) + Phosphate; catalyst: Phosphatidate phosphatase
5. DG(18:3(9Z,12Z,15Z)/18:1(11Z)/0:0) + Clupanodonoyl-CoA => TG(18:3(9Z,12Z,15Z)/18:1(11Z)/22:5(7Z,10Z,13Z,16Z,19Z)) + Coenzyme A; catalyst: Diacylglycerol O-acyltransferase

References
PMID 16305752, PMID 16276094, PMID 11860120, PMID 19393038, PMID 11827942, PMID 12077321